One subsystem of NT5025 (franciscozorrilla/melanie_screen_GEMs), a genome-scale metabolic model of an organism or community that the file does not name: 15 reactions and 10 genes.
The model file names no subsystems; reactions are grouped by the subsystem or pathway that their identifiers have in BiGG, VMH, KEGG or MetaCyc, so a group may be only a fragment of its pathway.

reaction | equation | compartment | EC | gene rule | PMID
Adenosylmethionine decarboxylase | S-Adenosyl-L-methionine + H+ -> S-Adenosylmethioninamine + CO2 | cytosol | 4.1.1.50 | - | -
Spermidine synthase | S-Adenosylmethioninamine + Putrescine -> 5-Methylthioadenosine + H+ + Spermidine | cytosol | 2.5.1.16 | - | -
Methylthioadenosine nucleosidase | 5-Methylthioadenosine + H2O -> 5-Methylthio-D-ribose + Adenine | cytosol | 3.2.2.9 | NZ_CP022122_1_1045 | -
5-methylthioribose kinase | 5-Methylthio-D-ribose + ATP -> ADP + H+ + 5-Methylthio-5-deoxy-D-ribose 1-phosphate | cytosol | 2.7.1.100 | NZ_CP022122_1_575 | -
5-methylthioribose-1-phosphate isomerase | 5-Methylthio-5-deoxy-D-ribose 1-phosphate <-> 5-Methylthio-5-deoxy-D-ribulose 1-phosphate | cytosol | 5.3.1.23 | NZ_CP022122_1_574 | -
5-Methylthio-5-deoxy-D-ribulose 1-phosphate dehydratase | 5-Methylthio-5-deoxy-D-ribulose 1-phosphate -> H2O + 2,3-diketo-5-methylthio-1-phosphopentane | cytosol | 4.2.1.109 | - | -
2,3-diketo-5-methylthio-1-phosphopentane degradation reaction | 3 H2O + 2 Nicotinamide adenine dinucleotide + 2,3-diketo-5-methylthio-1-phosphopentane -> Formate + 4 H+ + 2 Nicotinamide adenine dinucleotide - reduced + Phosphate + 2-keto-4-methylthiobutyrate | cytosol | - | - | -
2-keto-4-methylthiobutyrate transamination | L-Glutamate + 2-keto-4-methylthiobutyrate -> 2-Oxoglutarate + L-Methionine | cytosol | 2.6.1.5, 2.6.1.57 | NZ_CP022122_1_1654 or NZ_CP022122_1_1715 | -
4-aminobutyrate transaminase | 4-Aminobutanoate + 2-Oxoglutarate -> L-Glutamate + Succinic semialdehyde | cytosol | 2.6.1.19 | NZ_CP022122_1_1522 | -
Argininosuccinate synthase | L-Aspartate + ATP + L-Citrulline -> AMP + N(omega)-(L-Arginino)succinate + H+ + Diphosphate | cytosol | 6.3.4.5 | NZ_CP022122_1_2009 | -
Argininosuccinate lyase | N(omega)-(L-Arginino)succinate <-> L-Arginine + Fumarate | cytosol | 4.3.2.1 | - | -
Arginine decarboxylase | L-Arginine + H+ -> Agmatine + CO2 | cytosol | 4.1.1.19 | NZ_CP022122_1_1560 | -
Agmatinase | Agmatine + H2O -> Putrescine + Urea | cytosol | 3.5.3.11 | - | -
Carbamoyl-phosphate synthase (glutamine-hydrolysing) | 2 ATP + L-Glutamine + H2O + Bicarbonate -> 2 ADP + Carbamoyl phosphate + L-Glutamate + 2 H+ + Phosphate | cytosol | 6.3.5.5 | NZ_CP022122_1_1625 and NZ_CP022122_1_1626 | -
Ornithine Decarboxylase | H+ + Ornithine -> CO2 + Putrescine | cytosol | 4.1.1.17 | NZ_CP022122_1_1560 | -

Genes: NZ_CP022122_1_1522, NZ_CP022122_1_1560, NZ_CP022122_1_2009, NZ_CP022122_1_1625, NZ_CP022122_1_1626, NZ_CP022122_1_1045, NZ_CP022122_1_574, NZ_CP022122_1_575, NZ_CP022122_1_1654, NZ_CP022122_1_1715

Subsystem: Arginine and proline metabolism